Fischerella-sp-NIES-3754 (paromita98/RECONSTRUCTION-OF-GENOME-SCALE-METABOLIC-MODEL): glucosinolate biosynthesis from tyrosine
Organism: an organism or community that the file does not name
7 reactions and 2 genes.

1. L-Cysteine hydrogen-sulfide-lyase (deaminating; pyruvate-forming) (rxn00566_c0), EC 4.4.1.1, 4.4.1.28
   H2O + L-Cysteine => H+ + Pyruvate + NH3 + H2S  (cytosol)
   Genes: NZ_AP017305_1_3007433_3006501 or NZ_AP017305_1_563654_564577

2. L-Cystine L-Cysteine-lyase (deaminating) (rxn01735_c0), EC 4.4.1.13, 4.4.1.6, 4.4.1.8
   H2O + L-Cystine <=> Pyruvate + NH3 + Thiocysteine  (cytosol)

3. Cystathionine L-homocysteine-lyase (deaminating) (rxn00950_c0), EC 4.4.1.13, 4.4.1.6, 4.4.1.8
   H2O + Cystathionine => Pyruvate + NH3 + Homocysteine  (cytosol)

4. Selenocystathionine L-homocysteine-lyase (deaminating) (rxn03379_c0), EC 4.4.1.13, 4.4.1.6, 4.4.1.8
   H2O + Selenocystathionine => Pyruvate + NH3 + Selenohomocysteine  (cytosol)

5. S-Alkyl-L-cysteine alkylthiol-lyase (deaminating) (rxn06282_c0), EC 4.4.1.13, 4.4.1.6, 4.4.1.8
   H2O + H+ + S-Alkyl-L-cysteine => Pyruvate + NH3 + Alkyl thiol  (cytosol)

6. RS-CH2-CH(NH3+)COO- thiol-lyase (deaminating) (rxn06404_c0), EC 4.4.1.13, 4.4.1.6, 4.4.1.8
   H2O + H+ + S-Aryl-L-cysteine => Pyruvate + NH3 + RSH  (cytosol)

7. L-cystathionine L-homocysteine-lyase (deaminating; pyruvate-forming) (rxn15166_c0), EC 4.4.1.13, 4.4.1.6, 4.4.1.8
   H2O + (2R)-2-azaniumyl-4-{[(2R)-2-azaniumyl-2-carboxylatoethyl]sulfanyl}butanoate => Pyruvate + NH3 + Homocysteine  (cytosol)

Genes: NZ_AP017305_1_3007433_3006501, NZ_AP017305_1_563654_564577